One subsystem of AGORA2 Pseudomonas aeruginosa MRW44 1, a genome-scale metabolic model of Pseudomonas aeruginosa MRW44 1, version 2.01: 14 reactions and 9 genes.
Reactions are grouped by the subsystem they have in other AGORA2 strains.

1. N-(Carboxyaminomethyl)urea aminohydrolase
   2 H+ + N-(Carboxyaminomethyl)urea ⇌ CO2 + N-(Aminomethyl)urea  (cytoplasm)
   Genes: A542_RS0111105 or WP_003114681.1

2. N-(Aminomethyl)urea aminohydrolase
   H2O + N-(Aminomethyl)urea ⇌ N-(Hydroxymethyl)urea + Ammonium  (cytoplasm)
   Genes: WP_003114681.1 or A542_RS0111105

3. carbamate hydro-lyase, EC 4.2.1.104
   Cyanate + H2O → Carbamate  (cytoplasm)
   Genes: WP_003088707.1 or A542_RS0115135
   MetaNetX MNXR17227

4. carbamate hydro-lyase, EC 4.2.1.104
   Carbamate + 2 H+ ⇌ CO2 + Ammonium  (cytoplasm)
   Genes: WP_003088707.1 or A542_RS0115135
   MetaNetX MNXR81877

5. Cyanate C-N-lyase
   Cyanate + H+ + Bicarbonate ⇌ Carbamate + CO2  (cytoplasm)
   Genes: A542_RS0115135 or WP_003088707.1

6. Nitrogen:(NAD) oxidoreductase (N2O-forming), EC 1.7.2.4
   H+ + Nitrous oxide + NADH → H2O + Nitrogen + NAD+  (cytoplasm)
   Genes: A542_RS0124365
   MetaNetX MNXR29250

7. Cytochrome cd1 nitrite reductase (EC:1.7.2.1)
   Ferricytochrome c + H2O + Nitric oxide ⇌ Ferrocytochrome C + 2 H+ + Nitrite  (cytoplasm)
   Genes: 1198629.3.4243_47.peg
   MetaNetX MNXR71323

8. nitric oxide dioxygenase, EC 1.14.12.17
   NADH + 2 Nitric oxide + 2 O2 → H+ + NAD+ + 2 Nitrate  (cytoplasm)
   Genes: 1198629.3.3816_88.peg
   MetaNetX MNXR3849

9. nitrate reductase NADH, EC 1.7.1.1
   H+ + NADH + Nitrate → H2O + NAD+ + Nitrite  (cytoplasm)
   Genes: 1198629.3.2510_34.peg

10. nitrate reductase NADPH, EC 1.7.1.3
   H+ + NADPH + Nitrate → H2O + NADP+ + Nitrite  (cytoplasm)
   Genes: 1198629.3.2510_34.peg
   MetaNetX MNXR6576

11. nitric oxide dioxygenase, EC 1.14.12.17
   NADPH + 2 Nitric oxide + 2 O2 → H+ + NADP+ + 2 Nitrate  (cytoplasm)
   Genes: 1198629.3.3816_88.peg
   MetaNetX MNXR3850

12. Ureidoglycolate hydrolase, EC 3.5.3.19
   H2O + 2 H+ + (-)-Ureidoglycolate → CO2 + glyoxylate + 2 Ammonium  (cytoplasm)
   Genes: A542_RS0111100
   MetaNetX MNXR84388

13. Nitrous-oxide:(acceptor) oxidoreductase (NO-forming), periplasmatic
   Menaquinol 8 [cytoplasm] + 2 Nitric oxide [periplasm] ⇌ H2O [periplasm] + Menaquinone 8 [cytoplasm] + Nitrous oxide [periplasm]

14. Nitrous-oxide reductase (Menaquinol), periplasmatic
   Menaquinone 8 [cytoplasm] + Nitrous oxide [periplasm] → H2O [periplasm] + Menaquinol 8 [cytoplasm] + Nitrogen [periplasm]

Genes: WP_003114681.1, A542_RS0111105, WP_003088707.1, A542_RS0115135, A542_RS0124365, 1198629.3.4243_47.peg, 1198629.3.3816_88.peg, 1198629.3.2510_34.peg, A542_RS0111100

Subsystem: Nitrogen metabolism